SRR9220502.asm1 (Gibbons-Lab/2021_microbiome_course_data): Alternate Carbon and Nitrogen source, Amines and Polyamines Metabolism
Organism: an organism or community that the file does not name
20 reactions and 13 genes.
The model file names no subsystems; reactions are grouped by the subsystem or pathway that their identifiers have in BiGG, VMH, KEGG or MetaCyc, so a group may be only a fragment of its pathway.

- Betaine aldehyde + H2O + NADP+ → Glycine betaine + 2 H+ + NADPH in the cytosol. Betaine-aldehyde dehydrogenase (EC 1.2.1.8), encoded by k141_117_29. Rhea 30067, 30068; KEGG R02566; MetaNetX MNXR96238.
- Glycine betaine + H2O + O2 → N,N-Dimethylglycine + Formaldehyde + Hydrogen peroxide in the cytosol. Glycine betaine demethylase, encoded by k141_35_46.
- N,N-Dimethylglycine + H2O + NAD+ ⇌ Formaldehyde + H+ + NADH + Sarcosine in the cytosol. Dimethylglycine dehydrogenase, encoded by k141_29_68 and k141_30_170.
- O2 + Sarcosine + 5,6,7,8-Tetrahydrofolate → Glycine + Hydrogen peroxide + 5,10-Methylenetetrahydrofolate in the cytosol. Sarcosine oxidase  tetrahydrofolate dependent, encoded by k141_118_123.
- Creatine cytosol + H2O → Sarcosine + Urea in the cytosol. Creatinase, encoded by k141_35_248.
- L-Carnitine + NAD+ → 3 dehydrocarnitine + H+ + NADH in the cytosol. Carnitine 3 dehydrogenase, no gene assigned.
- 3 dehydrocarnitine + Succinyl-CoA → 3 dehydrocarnitine coenzyme A + Succinate in the cytosol. 3 oxoacid CoA transferase  Succinyl CoA dehydrocarnitine, encoded by k141_100_30 and k141_100_31.
- CoA + 3 dehydrocarnitine coenzyme A ⇌ Acetyl-CoA + Glycine betaine coenzyme A in the cytosol. Glycine betaine CoA C acetyltransferase, encoded by k141_35_326.
- Glycine betaine coenzyme A + H2O → CoA + Glycine betaine + H+ in the cytosol. Glycine betaine CoA thioesterase, no gene assigned.
- Gamma glutamyl gamma delta Aminovalerate acid + H2O → 5-Aminopentanoate + L-Glutamate in the cytosol. Gamma glutamyl delta amino valeric acid hydrolase, encoded by k141_72_136.
- 1,5-Diaminopentane + ATP + L-Glutamate → ADP + Gamma glutamyl cadaverine synthase + H+ + Phosphate in the cytosol. Gamma glutamyl cadaverine synthase, encoded by k141_72_135.
- Gamma glutamyl cadaverine synthase + H2O + O2 → Gamma glutamyl delta Aminopentanal + Hydrogen peroxide + Ammonium in the cytosol. Gamma glutamyl cadaverine oxidase, encoded by k141_72_139.
- Gamma glutamyl delta Aminopentanal + H2O + NAD+ ⇌ Gamma glutamyl gamma delta Aminovalerate acid + 2 H+ + NADH in the cytosol. Gamma glutamyl delta aminovalerate dehydrogenase, encoded by k141_72_138.
- 1 3 Diaminopropane + ATP + L-Glutamate → ADP + Gamma glutamyl diaminopropane + H+ + Phosphate in the cytosol. Gamma glutamyl diaminopropane synthase, encoded by k141_72_135.
- Gamma glutamyl diaminopropane + H2O + O2 → Gamma glutamyl beta Aminopropion aldehyde + Hydrogen peroxide + Ammonium in the cytosol. Gamma glutamyl diaminopropane oxidase, encoded by k141_72_139.
- Gamma glutamyl beta Aminopropion aldehyde + H2O + NAD+ ⇌ Gamma glutamyl gamma beta Aminopropionate + 2 H+ + NADH in the cytosol. Gamma glutamyl beta aminopropionate dehydrogenase, encoded by k141_72_138.
- Gamma glutamyl gamma beta Aminopropionate + H2O → Beta-Alanine + L-Glutamate in the cytosol. Gamma glutamyl beta aminopropionic acid hydrolase, encoded by k141_72_136.
- ATP + L-Glutamate + Spermidine → ADP + Gamma glutamyl spermidine + H+ + Phosphate in the cytosol. Gamma glutamyl spermidine synthase, encoded by k141_72_135.
- Gamma glutamyl spermidine + H2O + O2 → 1 3 Diaminopropane + Gamma-glutamyl-gamma-butyraldehyde + Hydrogen peroxide in the cytosol. Gamma glutamyl spermidine oxidase, encoded by k141_72_139.
- Gamma-glutamyl-gamma-butyraldehyde + H2O + NAD+ ⇌ Gamma-glutamyl-gamma aminobutyric acid + 2 H+ + NADH in the cytosol. Gamma glutamyl gamma aminobutyric acid dehydrogenase, encoded by k141_72_138.